Primary amine metabolism in Escherichia coli KTE16
Subsystem of AGORA2 Escherichia coli KTE16, a genome-scale metabolic model of Escherichia coli KTE16, version 2.01. It holds 4 reactions and 7 genes.

reaction | equation | compartment | EC | gene rule | PMID
N-Methyl-2-oxoglutaramate methylamidohydrolase | H2O + N-Methyl-2-oxoglutaramate <=> 2-Oxoglutarate + methylammonium | cytosol | - | WP_001350194.1 or WCY_RS00165 or WP_001297937.1 | -
Octopamine hydro-lyase (deaminating) | p-Hydroxyphenylethanolamine <=> (4-hydroxyphenyl)acetaldehyde + Ammonium | cytosol | - | WCY_RS09170 or WP_001313999.1 | -
NADH:trimethylamine-N-oxide oxidoreductase, irreversible | FAD + H2O + trimethylamine => FADH2 + H+ + Trimethylamine N-oxide | cytosol | - | WCY_RS11395 or WCY_RS15600 | -
NADH:trimethylamine-N-oxide oxidorductase, irreversible | 2 H+ + NADH + Trimethylamine N-oxide => H2O + NAD+ + trimethylamine | cytosol | - | WCY_RS15600 or WCY_RS11395 | -

Genes: WCY_RS11395, WCY_RS15600, WP_001350194.1, WCY_RS00165, WP_001297937.1, WCY_RS09170, WP_001313999.1